KBase model GCF_001562115.1: Citrate cycle (TCA cycle)
Organism: Alteromonas stellipolaris
12 reactions and 13 genes.
The model file names no subsystems; reactions are grouped by the subsystem or pathway that their identifiers have in BiGG, VMH, KEGG or MetaCyc, so a group may be only a fragment of its pathway.

1. (S)-malate:NAD+ oxidoreductase (rxn00248_c0), EC 1.1.1.299, 1.1.1.37
   NAD + L-Malate <=> NADH + Oxaloacetate + H+  (cytosol)
   Genes: AVL57_RS17020
   KEGG R00342

2. acetyl-CoA:oxaloacetate C-acetyltransferase (thioester-hydrolysing) (rxn00256_c0), EC 2.3.3.1, 2.3.3.16, 2.3.3.3
   H2O + Acetyl-CoA + Oxaloacetate => CoA + H+ + Citrate  (cytosol)
   Genes: AVL57_RS10410
   KEGG R00351

3. citrate hydro-lyase (cis-aconitate-forming) (rxn00974_c0), EC 4.2.1.3, 4.2.1.4
   Citrate <=> H2O + cis-Aconitate  (cytosol)
   Genes: (AVL57_RS03635 and AVL57_RS03645) or AVL57_RS01745
   KEGG R01325

4. isocitrate hydro-lyase (cis-aconitate-forming) (rxn01388_c0), EC 4.2.1.3
   Isocitrate <=> H2O + cis-Aconitate  (cytosol)
   Genes: (AVL57_RS03635 and AVL57_RS03645) or AVL57_RS01745
   KEGG R01900

5. Succinate:CoA ligase (ADP-forming) (rxn00285_c0), EC 6.2.1.5
   ATP + CoA + Succinate <=> ADP + Phosphate + Succinyl-CoA  (cytosol)
   Genes: AVL57_RS10370 and AVL57_RS10375
   KEGG R00405

6. succinyl-CoA:enzyme N6-(dihydrolipoyl)lysine S-succinyltransferase (rxn01872_c0), EC 2.3.1.61
   Succinyl-CoA + Dihydrolipoamide <=> CoA + S-Succinyldihydrolipoamide  (cytosol)
   Genes: AVL57_RS10380
   KEGG R02570

7. 3-Carboxy-1-hydroxypropyl-ThPP:lipoamde (rxn02376_c0), EC 1.2.4.2
   Lipoamide + 3-Carboxy-1-hydroxypropyl-ThPP <=> TPP + S-Succinyldihydrolipoamide  (cytosol)
   Genes: AVL57_RS10385
   KEGG R03316

8. 2-Oxoglutarate:Thiamin diphosphate 2-oxidoreductase(decarboxylating (rxn00441_c0), EC 1.2.4.2
   2-Oxoglutarate + TPP + H+ => CO2 + 3-Carboxy-1-hydroxypropyl-ThPP  (cytosol)
   Genes: AVL57_RS10385
   KEGG R00621

9. Isocitrate:NAD+ oxidoreductase (decarboxylating) (rxn00505_c0), EC 1.1.1.286, 1.1.1.41
   NAD + Isocitrate => NADH + CO2 + 2-Oxoglutarate  (cytosol)
   Genes: AVL57_RS04665
   KEGG R00709

10. (S)-malate hydro-lyase (fumarate-forming) (rxn00799_c0), EC 4.2.1.2
   L-Malate <=> H2O + Fumarate  (cytosol)
   Genes: AVL57_RS04970 or AVL57_RS15820
   KEGG R01082

11. Isocitrate:NADP+ oxidoreductase (decarboxylating) (rxn01387_c0), EC 1.1.1.42
   NADP + Isocitrate <=> NADPH + H+ + Oxalosuccinate  (cytosol)
   Genes: AVL57_RS06485
   KEGG R01899

12. oxalosuccinate carboxy-lyase (2-oxoglutarate-forming) (rxn00199_c0), EC 1.1.1.42, 4.1.1.-
   H+ + Oxalosuccinate => CO2 + 2-Oxoglutarate  (cytosol)
   Genes: AVL57_RS06485
   KEGG R00268